bin_51_operams (gzampieri/coco_paper): Transport, Outer Membrane Porin
Organism: an organism or community that the file does not name
31 reactions and 2 genes.
The model file names no subsystems; reactions are grouped by the subsystem or pathway that their identifiers have in BiGG, VMH, KEGG or MetaCyc, so a group may be only a fragment of its pathway.

1. Meso-2,6-Diaminoheptanedioate transport via diffusion (extracellular to periplasm)
   Meso-2,6-Diaminoheptanedioate [extracellular space] ⇌ Meso-2,6-Diaminoheptanedioate [periplasm]

2. LalaDgluMdap (tripeptide) transport via diffusion (extracellular to periplasm)
   L-alanine-D-glutamate-meso-2,6-diaminoheptanedioate [extracellular space] ⇌ L-alanine-D-glutamate-meso-2,6-diaminoheptanedioate [periplasm]

3. N-Acetyl-D-glucosamine transport via diffusion (extracellular to periplasm)
   N-Acetyl-D-glucosamine [extracellular space] ⇌ N-Acetyl-D-glucosamine [periplasm]

4. Adenine transport via diffusion (extracellular to periplasm)
   Adenine [extracellular space] ⇌ Adenine [periplasm]

5. GlcNAc-anhMurNAc transport via diffusion (extracellular to periplasm)
   N-Acetyl-D-glucosamine(anhydrous)N-Acetylmuramic acid [extracellular space] ⇌ N-Acetyl-D-glucosamine(anhydrous)N-Acetylmuramic acid [periplasm]

6. Cadmium (Cd+2) transport via diffusion (extracellular to periplasm)
   Cadmium [extracellular space] ⇌ Cadmium [periplasm]

7. Chloride (Cl-1) transport via diffusion (extracellular to periplasm)
   Chloride [extracellular space] ⇌ Chloride [periplasm]

8. Cobalt (Co+2) transport via diffusion (extracellular to periplasm)
   Co2+ [extracellular space] ⇌ Co2+ [periplasm]

9. Copper (Cu+2) transport via diffusion (extracellular to periplasm)
   Cu2+ [extracellular space] ⇌ Cu2+ [periplasm]

10. D-arabinose transport via diffusion (extracellular to periplasm)
   D Arabinose [extracellular space] ⇌ D Arabinose [periplasm]
   Genes: bin_51_operams__4_104

11. Formaldehyde transport via diffusion (extracellular to periplasm)
   Formaldehyde [extracellular space] ⇌ Formaldehyde [periplasm]

12. D-fructuronate transport via diffusion (extracellular)
   D-Fructuronate [extracellular space] ⇌ D-Fructuronate [periplasm]

13. D-galactose transport via diffusion (extracellular to periplasm)
   D-Galactose [extracellular space] ⇌ D-Galactose [periplasm]

14. L-glutamine transport via diffusion (extracellular to periplasm)
   L-Glutamine [extracellular space] ⇌ L-Glutamine [periplasm]

15. H2O transport via diffusion (extracellular to periplasm)
   H2O [extracellular space] ⇌ H2O [periplasm]
   Genes: bin_51_operams__1_371 (can also be spontaneous)

16. L-histidine transport via diffusion (extracellular to periplasm)
   L-Histidine [extracellular space] ⇌ L-Histidine [periplasm]

17. L-isoleucine transport via diffusion (extracellular to periplasm)
   L-Isoleucine [extracellular space] ⇌ L-Isoleucine [periplasm]

18. Lactose transport via diffusion (extracellular to periplasm)
   Lactose [extracellular space] ⇌ Lactose [periplasm]

19. L-lysine transport via diffusion (extracellular to periplasm)
   L-Lysine [extracellular space] ⇌ L-Lysine [periplasm]

20. 2-O-alpha-mannosyl-D-glycerate transport via diffusion (extracellular to periplasm)
   2(alpha-D-Mannosyl)-D-glycerate [extracellular space] ⇌ 2(alpha-D-Mannosyl)-D-glycerate [periplasm]

21. Magnesium (Mg+2) transport via diffusion (extracellular to periplasm)
   Magnesium [extracellular space] ⇌ Magnesium [periplasm]

22. Nitrious oxide transport via diffusion (extracellular to periplasm)
   Nitrous oxide [extracellular space] ⇌ Nitrous oxide [periplasm]

23. Ammonia transport via diffusion (extracellular to periplasm)
   Ammonium [extracellular space] ⇌ Ammonium [periplasm]
   Genes: none (spontaneous)

24. Nickel transport via diffusion (extracellular to periplasm)
   Nickel [extracellular space] ⇌ Nickel [periplasm]

25. Nitrate transport via diffusion (extracellular to periplasm)
   Nitrate [extracellular space] ⇌ Nitrate [periplasm]

26. Ornithine transport via diffusion (extracellular to periplasm)
   Ornithine [extracellular space] ⇌ Ornithine [periplasm]

27. Propanal transport via diffusion (extracellular to periplasm)
   Propanal [extracellular space] ⇌ Propanal [periplasm]

28. Propionate transport via diffusion
   Propionate (n-C3:0) [extracellular space] ⇌ Propionate (n-C3:0) [periplasm]

29. Putrescine transport via diffusion (extracellular to periplasm)
   Putrescine [extracellular space] ⇌ Putrescine [periplasm]

30. Ribose transport via diffusion (extracellular to periplasm)
   D-Ribose [extracellular space] ⇌ D-Ribose [periplasm]

31. L-valine transport via diffusion (extracellular to periplasm)
   L-Valine [extracellular space] ⇌ L-Valine [periplasm]